# Cardiolipin Biosynthesis CL(a-13:0/i-22:0/i-17:0/i-20:0) (SMP0048689, PW049596)

Organism: Homo sapiens
Category: Disease

## Reactions
1. NADH + Dihydroxyacetone phosphate + Hydrogen Ion => NAD + Glycerol 3-phosphate; enzyme: Glycerol-3-phosphate dehydrogenase [NAD(+)], cytoplasmic (GPD1)
2. Anteisotridecanoyl-CoA + Glycerol 3-phosphate => Coenzyme A + LPA(a-13:0/0:0); enzyme: Glycerol-3-phosphate acyltransferase 1, mitochondrial (GPAM)
3. LPA(a-13:0/0:0) + Isodocosanoyl-CoA => Coenzyme A + PA(a-13:0/i-22:0); enzyme: 1-acyl-sn-glycerol-3-phosphate acyltransferase epsilon (AGPAT5)
4. Cytidine triphosphate + PA(a-13:0/i-22:0) => CDP-DG(a-13:0/i-22:0) + Pyrophosphate; enzyme: Phosphatidate cytidylyltransferase 2 (CDS2); EC 2.7.7.41
5. CDP-DG(a-13:0/i-22:0) + Glycerol 3-phosphate => PGP(a-13:0/i-22:0) + Cytidine monophosphate; enzyme: CDP-diacylglycerol--glycerol-3-phosphate 3-phosphatidyltransferase, mitochondrial (PGS1); EC 2.7.8.5
6. PGP(a-13:0/i-22:0) + Water => PG(a-13:0/i-22:0) + Phosphate; enzyme: Phosphatidylglycerophosphatase and protein-tyrosine phosphatase 1 (PTPMT1)
7. PG(a-13:0/i-22:0) + CDP-DG(i-17:0/i-20:0) => Cytidine monophosphate + CL(a-13:0/i-22:0/i-17:0/i-20:0); enzyme: Cardiolipin synthase (CRLS1)

## Linked pathways
Glycolysis via Dihydroxyacetone phosphate

## Proteins
Phosphatidate cytidylyltransferase 2 (CDS2, O95674); Cardiolipin synthase (CRLS1, Q9UJA2); CDP-diacylglycerol--glycerol-3-phosphate 3-phosphatidyltransferase, mitochondrial (PGS1, Q32NB8); Glycerol-3-phosphate acyltransferase 1, mitochondrial (GPAM, Q9HCL2); Glycerol-3-phosphate dehydrogenase [NAD(+)], cytoplasmic (GPD1, P21695); Phosphatidylglycerophosphatase and protein-tyrosine phosphatase 1 (PTPMT1, Q8WUK0); 1-acyl-sn-glycerol-3-phosphate acyltransferase epsilon (AGPAT5, Q9NUQ2)

## Metabolites
Anteisotridecanoyl-CoA; CDP-DG(a-13:0/i-22:0); CDP-DG(i-17:0/i-20:0); CL(a-13:0/i-22:0/i-17:0/i-20:0); Coenzyme A; Cytidine monophosphate; Cytidine triphosphate; Dihydroxyacetone phosphate; Glycerol 3-phosphate; Hydrogen Ion; Isodocosanoyl-CoA; LPA(a-13:0/0:0); NAD; NADH; PA(a-13:0/i-22:0); PG(a-13:0/i-22:0); PGP(a-13:0/i-22:0); Phosphate; Pyrophosphate; Water

## Description
Cardiolipin (CL) is an important component of the inner mitochondrial membrane where it constitutes about 20% of the total lipid composition. It is essential for the optimal function of numerous enzymes that are involved in mitochondrial energy metabolism. (Wikipedia) Cardiolipin biosynthesis occurs mainly in the mitochondria, but there also exists an alternative synthesis route for CDP-diacylglycerol that takes place in the endoplasmic reticulum. This second route may supplement this pathway. All membrane-localized enzymes are coloured dark green in the image. First, dihydroxyacetone phosphate (or glycerone phosphate) from glycolysis is used by the cytosolic enzyme glycerol-3-phosphate dehydrogenase [NAD(+)] to synthesize sn-glycerol 3-phosphate. Second, the mitochondrial outer membrane enzyme glycerol-3-phosphate acyltransferase esterifies an acyl-group to the sn-1 position of sn-glycerol 3-phosphate to form 1-acyl-sn-glycerol 3-phosphate (lysophosphatidic acid or LPA). Third, the enzyme 1-acyl-sn-glycerol-3-phosphate acyltransferase converts LPA into phosphatidic acid (PA or 1,2-diacyl-sn-glycerol 3-phosphate) by esterifying an acyl-group to the sn-2 position of the glycerol backbone. PA is then transferred to the inner mitochondrial membrane to continue cardiolipin synthesis. Fourth, magnesium-dependent phosphatidate cytidylyltransferase catalyzes the conversion of PA into CDP-diacylglycerol. Fifth, CDP-diacylglycerol--glycerol-3-phosphate 3-phosphatidyltransferase synthesizes phosphatidylglycerophosphate (PGP). Sixth, phosphatidylglycerophosphatase and protein-tyrosine phosphatase dephosphorylates PGP to form phosphatidylglycerol (PG). Last, cardiolipin synthase catalyzes the synthesis of cardiolipin by transferring a phosphatidyl group from a second CDP-diacylglycerol to PG. It requires a divalent metal cation cofactor. Newly synthesized cardiolipins undergo remodeling, a process carried out by the enzyme tafazzin. A mutated tafazzin gene disrupts this post-synthetic remodeling and causes Barth syndrome (BTHS), an X-linked human disease (PMID: 16973164). BTHS patients seem to lack acyl specificity and consequently, many potential cardiolipin species can exist (PMID: 16226238).

## References
PMID 16678169, PMID 21173190, PMID 22409430, PMID 18238778, PMID 16460752, PMID 24549054, PMID 7772607, PMID 14702039, PMID 17974005